One subsystem of Path2Models BMID000000141914, a genome-scale metabolic model of Brucella melitensis biotype 2 (strain ATCC 23457): 30 reactions and 57 genes.
The model assigns no subsystems; reactions are grouped by the KEGG pathway of their KEGG reaction, so a group may be only a fragment of its pathway. Arrows are two-way because the pipeline did not curate directions.

1. D-fructose-1,6-bisphosphate D-glyceraldehyde-3-phosphate-lyase (glycerone-phosphate-forming), EC 4.1.2.13
   D-fructofuranose 1,6-bisphosphate(4-) <-> D-glyceraldehyde 3-phosphate + glycerone phosphate  (intracellular)
   Genes: BMEA_B0850 or MetaCyc_GJOX_2326_MONOMER or MetaCyc_GJOX_3011_MONOMER

2. ATP:glycerone phosphotransferase, EC 2.7.1.29
   H(+) + ADP + glycerone phosphate <-> ATP + glycerone  (intracellular)
   Genes: BMEA_A1677 or BMEA_A1678 or BMEA_A1679 or BMEA_A1680 or MetaCyc_GJOX_1632_MONOMER or MetaCyc_GJOX_1633_MONOMER or MetaCyc_GJOX_1634_MONOMER or MetaCyc_GJOX_1635_MONOMER

3. D-Fructose-1,6-bisphosphate 1-phosphohydrolase, EC 3.1.3.11
   H2O + D-fructofuranose 1,6-bisphosphate(4-) <-> beta-D-fructofuranose 6-phosphate(2-) + phosphate  (intracellular)
   Genes: BMEA_A1319 or BMEA_B0851 or MetaCyc_GJOX_3012_MONOMER or MetaCyc_GJOX_1282_MONOMER

4. ATP:D-fructose-6-phosphate 1-phosphotransferase, EC 2.7.1.11
   H(+) + D-fructofuranose 1,6-bisphosphate(4-) + ADP <-> ATP + beta-D-fructofuranose 6-phosphate(2-)  (intracellular)
   Genes: BMEA_A1319 or BMEA_B0851

5. Acetate:CoA ligase (AMP-forming), EC 6.2.1.1
   diphosphate(3-) + AMP + acetyl-CoA(4-) <-> CoA + acetate + ATP  (intracellular)
   Genes: BMEA_A1861 or MetaCyc_GJOX_1739_MONOMER

6. ATP:acetate phosphotransferase, EC 2.7.2.1, 2.7.2.15
   acetyl phosphate(2-) + ADP <-> acetate + ATP  (intracellular)
   Genes: BMEA_B0367

7. 3-Phosphoserine:2-oxoglutarate aminotransferase, EC 2.6.1.52
   2-oxoglutarate + O-phospho-L-serine <-> 3-phospho-hydroxypyruvate + L-glutamate  (intracellular)
   Genes: BMEA_A1739 or MetaCyc_GJOX_1696_MONOMER

8. 3-Phospho-D-glycerate:NAD+ 2-oxidoreductase, EC 1.1.1.95
   H(+) + NADH(2-) + 3-phospho-hydroxypyruvate <-> 3-phospho-D-glycerate + NAD(+)  (intracellular)
   Genes: BMEA_A1738 or BMEA_B0432 or MetaCyc_GJOX_2607_MONOMER

9. 2-Phospho-D-glycerate 2,3-phosphomutase, EC 5.4.2.1, 5.4.2.4
   3-phospho-D-glycerate <-> 2-phospho-D-glycerate  (intracellular)
   Genes: BMEA_A0452 or BMEA_B1037 or MetaCyc_GJOX_3195_MONOMER or MetaCyc_GJOX_434_MONOMER

10. 2-phospho-D-glycerate hydro-lyase (phosphoenolpyruvate-forming), EC 4.2.1.11
   H2O + phosphoenolpyruvate <-> 2-phospho-D-glycerate  (intracellular)
   Genes: BMEA_A1177 or MetaCyc_GJOX_1143_MONOMER

11. ATP:(R)-glycerate 2-phosphotransferase, EC 2.7.1.165, 2.7.1.31
   H(+) + 2-phospho-D-glycerate + ADP <-> D-glycerate + ATP  (intracellular)
   Genes: MetaCyc_GJOX_375_MONOMER

12. D-Glycerate:NAD+ 2-oxidoreductase, EC 1.1.1.26, 1.1.1.29, 1.1.1.79, 1.1.1.81
   H(+) + NADH(2-) + 3-hydroxypyruvate <-> D-glycerate + NAD(+)  (intracellular)
   Genes: BMEA_A0005 or BMEA_A0392 or MetaCyc_GJOX_375_MONOMER or MetaCyc_GJOX_2178_MONOMER

13. (S)-malate:NAD+ oxidoreductase, EC 1.1.1.299, 1.1.1.37, 1.1.1.38
   H(+) + NADH(2-) + oxaloacetate <-> NAD(+) + (S)-malate  (intracellular)
   Genes: BMEA_A1984 or MetaCyc_GJOX_1931_MONOMER

14. (S)-Malate:CoA ligase (ADP-forming), EC 6.2.1.9
   CoA + ATP + (S)-malate <-> (S)-malyl-CoA + ADP + phosphate  (intracellular)
   Genes: MetaCyc_GJOX_1929_MONOMER

15. (3S)-3-carboxy-3-hydroxypropanoyl-CoA glyoxylate-lyase (acetyl-CoA-forming), EC 4.1.3.24
   acetyl-CoA(4-) + glyoxylate <-> (S)-malyl-CoA  (intracellular)

16. S-(hydroxymethyl)glutathione dehydrogenase, EC 1.-.-.-, 1.1.1.284
   H(+) + NADH(2-) + S-formylglutathionate(1-) <-> S-(hydroxymethyl)glutathione(1-) + NAD(+)  (intracellular)
   Genes: BMEA_A0137

17. S-(hydroxymethyl)glutathione synthase, EC 4.4.1.22
   formaldehyde + glutathione <-> S-(hydroxymethyl)glutathione(1-)  (intracellular)

18. methanol:NAD+ oxidoreductase, EC 1.1.1.244
   H(+) + NADH(2-) + formaldehyde <-> methanol + NAD(+)  (intracellular)
   Genes: BMEA_B0354

19. Methanol:oxygen oxidereductase, EC 1.1.3.13
   hydrogen peroxide + formaldehyde <-> methanol + dioxygen  (intracellular)
   Genes: BMEA_B0354

20. methanol:ferricytochrome-c oxidoreductase, EC 1.1.2.7
   2 H(+) + 2 ferrocytochrome c + formaldehyde <-> methanol + 2 ferricytochrome c  (intracellular)
   Genes: BMEA_B0354

21. Formate:NAD+ oxidoreductase, EC 1.2.1.2
   formate + NAD(+) <-> NADH(2-) + CO(2)  (intracellular)
   Genes: MetaCyc_GJOX_3059_MONOMER

22. pyruvate:ferredoxin 2-oxidoreductase (CoA-acetylating), EC 1.2.7.-, 1.2.7.1
   H(+) + CO(2) + reduced ferredoxin + acetyl-CoA(4-) <-> CoA + oxidized ferredoxin + pyruvate  (intracellular)
   Genes: BMEA_A1171 or BMEA_A1172 or BMEA_A1173 or BMEA_A1174 or BMEA_A1975 or BMEA_B0035 or BMEA_B0500 or BMEA_B1093

23. ATP:pyruvate,water phosphotransferase, EC 2.7.9.2
   H2O + pyruvate + ATP <-> 2 H(+) + AMP + phosphoenolpyruvate + phosphate  (intracellular)
   Genes: BMEA_A1800

24. formate:NADP+ oxidoreductase, EC 1.2.1.2, 1.2.1.43
   formate + NADP(+) <-> CO(2) + NADPH  (intracellular)
   Genes: MetaCyc_GJOX_305_MONOMER

25. Formylmethanofuran:(acceptor) oxidoreductase, EC 1.2.99.5
   4 H(+) + methanofuranate(4-) + CO(2) + AH2 <-> N-formylmethanofuran(5-) + H2O + an oxidized electron acceptor  (intracellular)
   Genes: MetaCyc_GJOX_191_MONOMER or MetaCyc_GJOX_192_MONOMER

26. Formylmethanofuran:5,6,7,8-tetrahydromethanopterin 5-formyltransferase, EC 2.3.1.101
   H(+) + N-formylmethanofuran(5-) + 5,6,7,8-tetrahydromethanopterin(3-) <-> methanofuranate(4-) + N(5)-formyl-5,6,7,8-tetrahydromethanopterin(3-)  (intracellular)
   Genes: MetaCyc_GJOX_3312_MONOMER

27. O-phospho-L-serine phosphohydrolase, EC 3.1.3.2, 3.1.3.26, 3.1.3.3, 3.1.3.8
   H2O + O-phospho-L-serine <-> L-serine + phosphate  (intracellular)
   Genes: BMEA_A1438 or MetaCyc_GJOX_1397_MONOMER

28. 5,10-Methylenetetrahydrofolate:glycine hydroxymethyltransferase, EC 2.1.2.1
   (6R)-5,10-methylenetetrahydrofolate + H2O + glycine <-> L-serine + (6S)-5,6,7,8-tetrahydrofolate  (intracellular)
   Genes: BMEA_A0804 or BMEA_B0703 or MetaCyc_GJOX_776_MONOMER

29. 5,10-methylenetetrahydromethanopterin:glycine hydroxymethyltransferase, EC 2.1.2.-, 2.1.2.1
   H2O + glycine + 5,10-methylenetetrahydromethanopterin(3-) <-> L-serine + 5,6,7,8-tetrahydromethanopterin(3-)  (intracellular)
   Genes: BMEA_A0804

30. L-Serine:glyoxylate aminotransferase, EC 2.6.1.45
   L-serine + glyoxylate <-> glycine + 3-hydroxypyruvate  (intracellular)
   Genes: BMEA_A0804

Genes: BMEA_B0850, MetaCyc_GJOX_2326_MONOMER, MetaCyc_GJOX_3011_MONOMER, BMEA_A1177, MetaCyc_GJOX_1143_MONOMER, BMEA_A0452, BMEA_B1037, MetaCyc_GJOX_3195_MONOMER, MetaCyc_GJOX_434_MONOMER, BMEA_A1319, BMEA_B0851, MetaCyc_GJOX_3012_MONOMER, MetaCyc_GJOX_1282_MONOMER, BMEA_A1861, MetaCyc_GJOX_1739_MONOMER, BMEA_A1984, MetaCyc_GJOX_1931_MONOMER, BMEA_A1738, BMEA_B0432, MetaCyc_GJOX_2607_MONOMER, BMEA_A1739, MetaCyc_GJOX_1696_MONOMER, BMEA_A1438, MetaCyc_GJOX_1397_MONOMER, BMEA_A0804, BMEA_B0703, MetaCyc_GJOX_776_MONOMER, BMEA_A0005, BMEA_A0392, MetaCyc_GJOX_375_MONOMER, MetaCyc_GJOX_2178_MONOMER, BMEA_B0367, BMEA_A1677, BMEA_A1678, BMEA_A1679, BMEA_A1680, MetaCyc_GJOX_1632_MONOMER, MetaCyc_GJOX_1633_MONOMER, MetaCyc_GJOX_1634_MONOMER, MetaCyc_GJOX_1635_MONOMER, BMEA_A0137, BMEA_B0354, BMEA_A1171, BMEA_A1172, BMEA_A1173, BMEA_A1174, BMEA_A1975, BMEA_B0035, BMEA_B0500, BMEA_B1093, BMEA_A1800, MetaCyc_GJOX_305_MONOMER, MetaCyc_GJOX_191_MONOMER, MetaCyc_GJOX_192_MONOMER, MetaCyc_GJOX_3312_MONOMER, MetaCyc_GJOX_1929_MONOMER, MetaCyc_GJOX_3059_MONOMER

Subsystem: Methane metabolism